One subsystem of AGORA2 Salmonella enterica subsp enterica serovar Enteritidis str CDC 2010K 0895, a genome-scale metabolic model of Salmonella enterica subsp enterica serovar Enteritidis str CDC 2010K 0895, version 2.01: 9 reactions and 8 genes.

1. Ferrochelatase, Cytosol
   Fe2+ + Protoporphyrin => 2 H+ + Protoheme  (cytosol)
   Genes: SEEE0895_RS30895

2. Heme O synthase, EC 2.5.1.-
   Farnesyl diphosphate + H2O + Protoheme => Heme O + Diphosphate  (cytosol)
   Genes: SEEE0895_RS30655

3. glutamate-1-semialdehyde aminotransferase, EC 5.4.3.8
   L-Glutamate 1-semialdehyde <=> 5-Amino-4-oxopentanoate  (cytosol)
   Genes: SEEE0895_RS26475

4. Porphobilinogen Synthase, EC 4.2.1.24
   2 5-Amino-4-oxopentanoate => 2 H2O + H+ + Porphobilinogen  (cytosol)
   Genes: SEEE0895_RS30315

5. Hydroxymethylbilane Synthase, EC 2.5.1.61, 4.3.1.8
   H2O + 4 Porphobilinogen => Hydroxymethylbilane + 4 Ammonium  (cytosol)
   Genes: SEEE0895_RS26940

6. Uroporphyrinogen-Iii Synthase, EC 4.2.1.75
   Hydroxymethylbilane => H2O + Uroporphyrinogen III  (cytosol)
   Genes: SEEE0895_RS26935

7. Uroporphyrinogen Decarboxylase (Uroporphyrinogen Iii), EC 4.1.1.37
   4 H+ + Uroporphyrinogen III => 4 CO2 + Coproporphyrinogen III  (cytosol)
   Genes: SEEE0895_RS25900

8. Coproporphyrinogen Oxidase (O2 Required), EC 1.3.3.3
   Coproporphyrinogen III + 2 H+ + O2 => 2 CO2 + 2 H2O + Protoporphyrinogen IX  (cytosol)
   Genes: SEEE0895_RS27455

9. uroporphyrinogen decarboxylase (uroporphyrinogen I), EC 4.1.1.37
   UroporphyrinogenI + 4 H+ => 4 CO2 + Coproporphyrinogen I  (cytosol)
   Genes: SEEE0895_RS25900

Genes: SEEE0895_RS27455, SEEE0895_RS30895, SEEE0895_RS26475, SEEE0895_RS30655, SEEE0895_RS26940, SEEE0895_RS30315, SEEE0895_RS26935, SEEE0895_RS25900

Subsystem: Heme synthesis